Nitrosomonas_europaea_ATCC_19718_SEED_model (yw595/SEED), a genome-scale metabolic model of Nitrosomonas europaea ATCC 19718: subsystems with one or two reactions

Inositol catabolism
- H2O + Inositol 4-phosphate => Phosphate + H+ + L-Inositol in the cytosol. myo-Inositol 4-phosphate phosphahydrolase (EC 3.1.3.25), encoded by peg.1871.
- H2O + Inositol 3-phosphate => Phosphate + H+ + L-Inositol in the cytosol. 1D-myo-Inositol 3-phosphate phosphahydrolase (EC 3.1.3.25), encoded by peg.1871.

Coenzyme B12 biosynthesis
- ATP + Cobinamide <=> Triphosphate + Adenosyl cobinamide in the cytosol. ATP:cobinamide Cobeta-adenosyltransferase (EC 2.5.1.17), encoded by peg.614.
- ATP + Cbl <=> Calomide + Triphosphate in the cytosol. cob(I)alamin adenosyltransferase (EC 2.5.1.17), encoded by peg.614.

Fermentations: Mixed acid
- ATP + Acetate + H+ <=> ADP + Acetylphosphate in the cytosol. ATP:acetate phosphotransferase (EC 2.7.2.15), encoded by peg.2037.
- Phosphate + Oxaloacetate + 2 H+ <=> H2O + CO2 + Phosphoenolpyruvate in the cytosol. Orthophosphate:oxaloacetate carboxyl-lyase (phosphorylating) (EC 4.1.1.31), encoded by peg.572.

Acetyl-CoA fermentation to Butyrate
- NAD + (S)-3-Hydroxybutyryl-CoA <=> NADH + H+ + Acetoacetyl-CoA in the cytosol. (S)-3-Hydroxybutanoyl-CoA:NAD+ oxidoreductase (EC 1.1.1.35), encoded by peg.1467.

Cobalamin synthesis
- ATP + Cob(I)yrinate diamide <=> Triphosphate + Adenosyl cobyrinate diamide in the cytosol. ATP:cob(I)yrinic acid-a,c-diamide Cobeta-adenosyltransferase (EC 2.5.1.17), encoded by peg.614.

Butanol Biosynthesis
- (S)-3-Hydroxybutyryl-CoA <=> H2O + Crotonyl-CoA in the cytosol. (S)-3-Hydroxybutanoyl-CoA hydro-lyase (EC 4.2.1.17), encoded by peg.1467.
- NADH + H+ + Crotonyl-CoA => NAD + Butyryl-CoA in the cytosol. Butanoyl-CoA:(acceptor) 2,3-oxidoreductase (EC 1.3.1.44), encoded by peg.1487.

CMP-N-acetylneuraminate Biosynthesis
- H2O + UDP-N-acetylglucosamine <=> UDP + N-Acetyl-D-mannosamine in the cytosol. UDP-N-acetyl-D-glucosamine 2-epimerase (EC 5.1.3.14), encoded by (peg.2150) or (peg.470).

Teichoic and lipoteichoic acids biosynthesis
- H2O + Bactoprenyl diphosphate => Phosphate + H+ + Undecaprenylphosphate in the cytosol. Undecaprenyl-diphosphate phosphohydrolase (EC 3.6.1.27), encoded by peg.39.

Alanine biosynthesis
- 2-Oxoglutarate + L-Valine <=> L-Glutamate + 3-Methyl-2-oxobutanoate in the cytosol. L-Valine:2-oxoglutarate aminotransferase (EC 2.6.1.6), encoded by peg.1814.
- L-Alanine <=> D-Alanine in the cytosol. L-Alanine racemase (EC 5.1.1.1), encoded by peg.1357.

Methicillin resistance in Staphylococci
- ATP + meso-2,6-Diaminopimelate + UDP-N-acetylmuramoyl-L-alanyl-D-glutamate => ADP + Phosphate + H+ + UDP-N-acetylmuramoyl-L-alanyl-D-gamma-glutamyl-meso-2-6-diaminopimelate in the cytosol. UDP-N-acetylmuramoyl-L-alanyl-D-glutamate:meso-2,6- (EC 6.3.2.13), encoded by peg.958.

D-ribose utilization
- ribose-5-phosphate <=> D-Ribulose5-phosphate in the cytosol. D-Ribose-5-phosphate ketol-isomerase (EC 5.3.1.6), encoded by peg.1672.

Carotenoids
- Isopentenyldiphosphate + DMAPP => PPi + Geranyldiphosphate in the cytosol. Dimethylallyl-diphosphate:isopentenyl-diphosphate (EC 2.5.1.10), encoded by (peg.1116) or (peg.1836).
- Isopentenyldiphosphate + Geranyldiphosphate => PPi + Farnesyldiphosphate in the cytosol. Geranyl-diphosphate:isopentenyl-diphosphate geranyltrans-transferase (EC 2.5.1.10), encoded by (peg.1116) or (peg.1836).

Valine degradation
- NAD + 3-Hydroxyisobutyrate <=> NADH + H+ + 3-Oxo-2-methylpropanoate in the cytosol. 3-Hydroxy-2-methylpropanoate:NAD+ oxidoreductase (EC 1.1.1.31), encoded by peg.1467.
- H2O + Methacrylyl-CoA <=> (S)-3-Hydroxyisobutyryl-CoA in the cytosol. (S)-3-Hydroxyisobutyryl-CoA hydro-lyase (EC 4.2.1.17), encoded by peg.1467.

Lysine degradation
- L-Lysine <=> L-beta-Lysine in the cytosol. L-Lysine 2,3-aminomutase (EC 5.4.3.2), encoded by peg.1199.

KDO2-Lipid A biosynthesis
- ATP + Lipid A disaccharide <=> ADP + Lipid IV(A) in the cytosol. ATP:2,3,2',3'-tetrakis(3-hydroxytetradecanoyl)-D-glucosaminyl-beta- (EC 2.7.1.130), encoded by peg.2067.
- CTP + KDO => PPi + CMP-KDO in the cytosol. CTP:3-deoxy-D-manno-octulosonate cytidylyltransferase (EC 2.7.7.38), encoded by peg.1617.

D-Tagatose and Galactitol Utilization
- ATP + D-Tagatose 6-phosphate <=> ADP + D-Tagatose 1,6-biphosphate in the cytosol. ATP:D-tagatose-6-phosphate 1-phosphotransferase (EC 2.7.1.144), encoded by peg.1855.

Nudix proteins (nucleoside triphosphate hydrolases)
- H2O + dUTP => PPi + dUMP in the cytosol. dUTP nucleotidohydrolase (EC 3.6.1.23), encoded by peg.1402.

Isoprenoid Biosynthesis
- NADH + H+ + 1-Hydroxy-2-methyl-2-butenyl 4-diphosphate => H2O + NAD + Isopentenyldiphosphate in the cytosol. 1-hydroxy-2-methyl-2-(E)-butenyl 4-diphosphate reductase (ipdp) (EC 1.17.1.2), encoded by peg.629.
- NADH + H+ + 1-Hydroxy-2-methyl-2-butenyl 4-diphosphate => H2O + NAD + DMAPP in the cytosol. 1-hydroxy-2-methyl-2-(E)-butenyl 4-diphosphate reductase (dmpp) (EC 1.17.1.2), encoded by peg.629.

Threonine anaerobic catabolism gene cluster
- ATP + H+ + Propionate <=> ADP + Propionyl phosphate in the cytosol. ATP:acetate phosphotransferase (EC 2.7.2.1), encoded by peg.2037.

Pyruvate metabolism I: anaplerotic reactions, PEP
- ATP + Pyruvate <=> ADP + Phosphoenolpyruvate in the cytosol. ATP:pyruvate O2-phosphotransferase (EC 2.7.1.40), encoded by peg.311.
- H2O + ATP + Pyruvate => Phosphate + AMP + Phosphoenolpyruvate + H+ in the cytosol. ATP:pyruvate,water phosphotransferase (EC 2.7.9.2), encoded by (peg.2255) or (peg.2260).

N-linked Glycosylation in Bacteria
- UDP-glucose <=> UDP-galactose in the cytosol. UDPglucose 4-epimerase (EC 5.1.3.2), encoded by (peg.484) or (peg.657).

Protein Acetylation and Deacetylation in Bacteria
- ATP + CoA + Acetate + H+ <=> PPi + AMP + Acetyl-CoA in the cytosol. Acetate:CoA ligase (AMP-forming) (EC 6.2.1.1), encoded by peg.2237.

L-fucose utilization
- NAD + 1,2-Propanediol <=> NADH + H+ + L-Lactaldehyde in the cytosol. Propane-1,2-diol:NAD+ oxidoreductase (EC 1.1.1.77), encoded by peg.603.

Di-Inositol-Phosphate biosynthesis
- H2O + Inositol 1-phosphate => Phosphate + H+ + L-Inositol in the cytosol. myo-Inositol 1-phosphate phosphahydrolase (EC 3.1.3.25), encoded by peg.1871.

Methylcitrate cycle
- PPi + Propionyladenylate => ATP + H+ + Propionate in the cytosol. Propanoate:CoA ligase (AMP-forming) (EC 6.2.1.1), encoded by peg.2237.
- CoA + Propionyladenylate => AMP + Propionyl-CoA in the cytosol. Propinol adenylate:CoA ligase (AMP-forming) (EC 6.2.1.1), encoded by peg.2237.

Methylglyoxal Metabolism
- (R)-S-Lactoylglutathione <=> GSH + 2-Oxopropanal in the cytosol. (R)-S-Lactoylglutathione methylglyoxal-lyase (isomerizing) (EC 4.4.1.5), encoded by peg.1367.
- H2O + (R)-S-Lactoylglutathione => GSH + H+ + D-Lactate in the cytosol. S-(2-Hydroxyacyl)glutathione hydrolase (EC 3.1.2.6), encoded by peg.133.

Protection from Reactive Oxygen Species
- 2 O2- => O2 + H2O2 in the cytosol. Superoxide:superoxide oxidoreductase (EC 1.15.1.1), encoded by peg.843.
- 2 H2O2 => 2 H2O + O2 in the cytosol. hydrogen-peroxide:hydrogen-peroxide oxidoreductase (EC 1.11.1.21, 1.11.1.6), encoded by (peg.1184) or (peg.1807).

Leucine Degradation and HMG-CoA Metabolism
- 2-Oxoglutarate + L-Leucine <=> L-Glutamate + 4MOP in the cytosol. L-Leucine:2-oxoglutarate aminotransferase (EC 2.6.1.6), encoded by peg.1814.

Phenylalanine synthesis
- H+ + Prephenate => H2O + CO2 + Phenylpyruvate in the cytosol. Prephenate hydro-lyase (decarboxylating) (EC 4.2.1.91), encoded by peg.321.

D-galactarate, D-glucarate and D-glycerate catabolism
- ATP + Glycerate <=> ADP + 3-Phosphoglycerate in the cytosol. ATP:(R)-glycerate 3-phosphotransferase (EC 2.7.1.31), encoded by peg.2346.
- NAD + Glycerate <=> NADH + H+ + Tartronate semialdehyde in the cytosol. (R)-Glycerate:NAD+ oxidoreductase (EC 1.1.1.60), encoded by peg.654.

One-carbon metabolism by tetrahydropterines
- ATP + 5-Formyltetrahydrofolate => ADP + Phosphate + 5-10-Methenyltetrahydrofolate in the cytosol. 5-Formyltetrahydrofolate cyclo-ligase (ADP-forming) (EC 6.3.3.2), encoded by peg.57.

Glutathione synthesis
- ATP + Glycine + gamma-Glutamylcysteine => ADP + Phosphate + GSH + H+ in the cytosol. gamma-L-Glutamyl-L-cysteine:glycine ligase (ADP-forming) (EC 6.3.2.3), encoded by peg.1243.

Serine-glyoxylate cycle
- Pyruvate + L-Serine <=> L-Alanine + Hydroxypyruvate in the cytosol. L-Serine:pyruvate aminotransferase (EC 2.6.1.51), encoded by peg.34.
- H2O + 5-10-Methenyltetrahydrofolate <=> H+ + 10-Formyltetrahydrofolate in the cytosol. 5,10-Methenyltetrahydrofolate 5-hydrolase(decyclizing) (EC 6.3.4.3), encoded by peg.348.

Hexitol degradation
- ATP + D-fructose-6-phosphate <=> ADP + D-fructose-1,6-bisphosphate in the cytosol. ATP:D-fructose-6-phosphate 1-phosphotransferase (EC 2.7.1.11), encoded by peg.1855.

Propanediol utilization
- Phosphate + H+ + Propionyl-CoA <=> CoA + Propionyl phosphate in the cytosol. acetyl-CoA:phosphate acetyltransferase (EC 2.3.1.8), encoded by peg.284.

Menaquinone and Phylloquinone Biosynthesis
- S-Adenosyl-L-methionine + Demethylphylloquinone => S-Adenosyl-homocysteine + H+ + Vitamin K1 in the cytosol. rxn04674 (EC 2.1.1.-), encoded by peg.1102.

Lipid A-Ara4N pathway ( Polymyxin resistance )
- H2O + 2 NAD + UDP-glucose <=> 2 NADH + 3 H+ + UDPglucuronate in the cytosol. UDPglucose:NAD+ oxidoreductase (EC 1.1.1.22), encoded by peg.1291.

tRNA processing
- Uracil + ribose-5-phosphate <=> H2O + Pseudouridine 5'-phosphate in the cytosol. Uracil hydro-lyase (adding D-ribose 5-phosphate) (EC 4.2.1.70), encoded by (peg.1396 and peg.421 and peg.489) or (peg.669 and peg.736).

Succinate dehydrogenase
- FAD + Succinate <=> Fumarate + FADH2 in the cytosol. Succinate:(acceptor) oxidoreductase (EC 1.3.99.1), encoded by (peg.1015 and peg.1016) or (peg.1015 and peg.1016 and peg.2265).

Pterin biosynthesis
- 4a-Hydroxytetrahydrobiopterin <=> H2O + Dihydrobiopterin in the cytosol. 4a-hydroxytetrahydrobiopterin hydro-lyase (EC 4.2.1.96), encoded by peg.77.

Glu-tRNA(Gln) transamidation
- ATP + L-Glutamate + H+ + tRNA-Glu => PPi + AMP + L-Glutamyl-tRNA-Glu in the cytosol. L-Glutamate:tRNA(Glu) ligase (AMP-forming) (EC 6.1.1.24), encoded by peg.1558.

Glycolate, glyoxylate interconversions
- H2O + 2-Phosphoglycolate => Phosphate + H+ + Glycolate in the cytosol. 2-Phosphoglycolate phosphohydrolase (EC 3.1.3.18), encoded by peg.2052.

Entner-Doudoroff Pathway
- H2O + 6-phospho-D-glucono-1-5-lactone <=> H+ + 6-Phospho-D-gluconate in the cytosol. 6-Phospho-D-glucono-1,5-lactone lactonohydrolase (EC 3.1.1.31), encoded by peg.1622.

Terminal cytochrome C oxidases
- O2 + 4 H+ + 4 Cytochrome c2+ <=> 2 H2O + 4 Cytochrome c3+ in the cytosol. Ferrocytochrome-c:oxygen oxidoreductase (EC 1.9.3.1), encoded by (peg.985) or (peg.988 and peg.989).

Chorismate Synthesis
- Chorismate => Prephenate in the cytosol. Chorismate pyruvatemutase (EC 5.4.99.5), encoded by peg.321.

Glyoxylate bypass
- Malyl-CoA <=> Acetyl-CoA + Glyoxalate in the cytosol. (3S)-3-Carboxy-3-hydroxypropanoyl-CoA glyoxylate-lyase (EC 4.1.3.24), encoded by peg.1736.

Aromatic amino acid degradation
- 2,4-Dihydroxyhept-2-enedioate => Pyruvate + 4-Oxobutanoate in the cytosol. rxn01203 (EC 4.1.2.-), encoded by peg.1618.

Methionine Salvage
- Phosphate + H+ + 5-Methylthioadenosine <=> Adenine + methylthioribose-1-phosphate in the cytosol. 5'-Methylthioadenosine:orthophosphate (EC 2.4.2.28), encoded by peg.1683.